One subsystem of AGORA2 Escherichia coli B185, a genome-scale metabolic model of Escherichia coli B185, version 2.01: 5 reactions and 3 genes.

reaction | equation | compartment | EC | gene rule | PMID
GD1b synthase | CMP-N-acetyl-beta-neuraminate(2-) + ganglioside GM1 <-> CMP + GD1b + proton | cytosol | - | ECDG_RS21690 | -
GD2 synthase | N-Acetyl-D-galactosaminyl-1,4-beta-N-acetylneuraminyl-2,3-alpha-D- galactosyl-1,4-beta-D-glucosylceramide + CMP-N-acetyl-beta-neuraminate(2-) <-> CMP + GD2 + proton | cytosol | - | ECDG_RS21690 | -
GQ1 synthase | CMP-N-acetyl-beta-neuraminate(2-) + GT1a <-> CMP + GQ1 + proton | cytosol | - | ECDG_RS21690 | -
GT1b synthase | CMP-N-acetyl-beta-neuraminate(2-) + N-acetylneuraminosyl-D-galactosyl-N-acetyl-D-galactosaminyl-(N-acetylneuraminosyl)-D-galactosyl-D-glucosylceramide dianion <-> CMP + GT1b + proton | cytosol | - | ECDG_RS21690 | -
Sialidase, Cytosol (Neu2) | GT1b + Water -> N-acetylneuraminate + GD1b | cytosol | - | WP_000871480.1 or ECDG_RS04790 | -

Subsystem: O-glycan degradation